Lactobacillus antri DSM 16041 (Tjmoutinho/Lactobacillus): Alanine, aspartate and glutamate metabolism
Organism: Limosilactobacillus antri DSM 16041
13 reactions and 15 genes.
The model file names no subsystems; reactions are grouped by the subsystem or pathway that their identifiers have in BiGG, VMH, KEGG or MetaCyc, so a group may be only a fragment of its pathway.

- H2O + NADP + 4-Oxobutanoate => NADPH + Succinate + 2 H+ in the cytosol. Succinate-semialdehyde:NADP+ oxidoreductase (EC 1.2.1.16, 1.2.1.79), encoded by 525309_._8_._peg_._1840.
- H2O + N-Acetyl-L-aspartate <=> Acetate + L-Aspartate in the cytosol. N-Acetyl-L-aspartate amidohydrolase (EC 3.5.1.15), encoded by 525309_._8_._peg_._1365 or 525309_._8_._peg_._62.
- ATP + NH3 + L-Aspartate => PPi + AMP + 2 H+ + L-Asparagine in the cytosol. L-Aspartate:ammonia ligase (AMP-forming) (EC 6.3.1.1, 6.3.5.4), encoded by 525309_._8_._peg_._1381.
- 2-Oxoglutarate + L-Aspartate <=> L-Glutamate + Oxaloacetate in the cytosol. L-Aspartate:2-oxoglutarate aminotransferase (EC 2.6.1.1), encoded by 525309_._8_._peg_._381 or 525309_._8_._peg_._983.
- ATP + NH3 + L-Glutamate => ADP + Phosphate + L-Glutamine + H+ in the cytosol. L-Glutamate:ammonia ligase (ADP-forming) (EC 6.3.1.2), encoded by 525309_._8_._peg_._628.
- H2O + L-Glutamine => NH3 + L-Glutamate in the cytosol. L-Glutamine amidohydrolase (EC 3.5.1.2, 3.5.1.38, 6.3.5.4), encoded by 525309_._8_._peg_._2026 or 525309_._8_._peg_._300.
- L-Glutamate + H+ => CO2 + GABA in the cytosol. L-glutamate 1-carboxy-lyase (4-aminobutanoate-forming) (EC 4.1.1.15), encoded by 525309_._8_._peg_._534.
- NADH + L-Glutamate + H+ => 2 H2O + NAD + 1-Pyrroline-5-carboxylate in the cytosol. (S)-1-pyrroline-5-carboxylate:NAD+ oxidoreductase (EC 1.5.1.12), no gene assigned.
- ATP + L-Aspartate + Citrulline <=> PPi + AMP + 2 H+ + L-Argininosuccinate in the cytosol. L-Citrulline:L-aspartate ligase (AMP-forming) (EC 6.3.4.5), encoded by 525309_._8_._peg_._549.
- L-Argininosuccinate <=> L-Arginine + Fumarate in the cytosol. 2-(Nomega-L-arginino)succinate arginine-lyase (fumarate-forming) (EC 4.3.2.1), encoded by 525309_._8_._peg_._550.
- H2O + NAD + 4-Oxobutanoate => NADH + Succinate + 2 H+ in the cytosol. Succinate-semialdehyde:NAD+ oxidoreductase (EC 1.2.1.16, 1.2.1.24), encoded by 525309_._8_._peg_._1840.
- H2O + 2 ATP + CO2 + NH3 <=> 2 ADP + Phosphate + 3 H+ + Carbamoylphosphate in the cytosol. Carbon-dioxide:ammonia ligase (ADP-forming,carbamate-phosphorylating) (EC 6.3.4.16, 6.3.4.16-), encoded by 525309_._8_._peg_._806.
- H2O + NAD + L-Alanine <=> NADH + NH3 + Pyruvate + H+ in the cytosol. L-Alanine:NAD+ oxidoreductase (deaminating) (EC 1.4.1.1), encoded by 525309_._8_._peg_._2066 or 525309_._8_._peg_._975.